Organism: Homo sapiens
Category: Metabolite Pathway / Metabolic

## Description
A triglyceride (TG, triacylglycerol, TAG, or triacylglyceride) is an ester derived from glycerol and three fatty acids. Triglycerides are the main constituents of body fat in humans and other animals, as well as vegetable fat. They are also present in the blood to enable the bidirectional transference of adipose fat and blood glucose from the liver, and are a major component of human skin oils. (Wikipedia) De novo biosynthesis of triglycerides is also known as the phosphatidic acid pathway, and it is mainly associated with the liver and adipose tissue. All membrane-localized enzymes are coloured dark green in the image. First, dihydroxyacetone phosphate (or glycerone phosphate) from glycolysis is used by the cytosolic enzyme glycerol-3-phosphate dehydrogenase [NAD(+)] to synthesize sn-glycerol 3-phosphate. Second, the mitochondrial outer membrane enzyme glycerol-3-phosphate acyltransferase esterifies an acyl-group to the sn-1 position of sn-glycerol 3-phosphate to form 1-acyl-sn-glycerol 3-phosphate (lysophosphatidic acid or LPA). The next three steps are localized to the endoplasmic reticulum membrane. The enzyme 1-acyl-sn-glycerol-3-phosphate acyltransferase converts LPA into phosphatidic acid (1,2-diacyl-sn-glycerol 3-phosphate) by esterifying an acyl-group to the sn-2 position of the glycerol backbone. Next, magnesium-dependent phosphatidate phosphatase catalyzes the conversion of phosphatidic acid into diacylglycerol. Last, the enzyme diacylglycerol O-acyltransferase synthesizes triacylglycerol from diacylglycerol and a fatty acyl-CoA.

## Reactions and transport
1. NADH + Dihydroxyacetone phosphate + Hydrogen Ion => NAD + Glycerol 3-phosphate; catalyst: Glycerol-3-phosphate dehydrogenase [NAD(+)], cytoplasmic (GPD1)
2. gamma-Linolenoyl-CoA + Glycerol 3-phosphate => Coenzyme A + LPA(18:3(6Z,9Z,12Z)/0:0); catalyst: Glycerol-3-phosphate acyltransferase 1, mitochondrial (GPAM)
3. LPA(18:3(6Z,9Z,12Z)/0:0) + Stearidonoyl-CoA => Coenzyme A + PA(18:3(6Z,9Z,12Z)/18:4(6Z,9Z,12Z,15Z)); catalyst: 1-acyl-sn-glycerol-3-phosphate acyltransferase alpha (AGPAT1)
4. Water + PA(18:3(6Z,9Z,12Z)/18:4(6Z,9Z,12Z,15Z)) => DG(18:3(6Z,9Z,12Z)/18:4(6Z,9Z,12Z,15Z)/0:0) + Phosphate; catalyst: Phosphatidate phosphatase LPIN1 (LPIN1)
5. Clupanodonoyl-CoA + DG(18:3(6Z,9Z,12Z)/18:4(6Z,9Z,12Z,15Z)/0:0) => Coenzyme A + TG(18:3(6Z,9Z,12Z)/18:4(6Z,9Z,12Z,15Z)/22:5(7Z,10Z,13Z,16Z,19Z)); catalyst: Diacylglycerol O-acyltransferase 1 (DGAT1)

## Linked pathways
Glycolysis via Dihydroxyacetone phosphate

## Proteins
Glycerol-3-phosphate acyltransferase 1, mitochondrial (GPAM, Q9HCL2); Glycerol-3-phosphate dehydrogenase [NAD(+)], cytoplasmic (GPD1, P21695); 1-acyl-sn-glycerol-3-phosphate acyltransferase alpha (AGPAT1, Q99943); Diacylglycerol O-acyltransferase 1 (DGAT1, O75907); Phosphatidate phosphatase LPIN1 (LPIN1, Q14693)

## Metabolites
Clupanodonoyl-CoA; Coenzyme A; DG(18:3(6Z,9Z,12Z)/18:4(6Z,9Z,12Z,15Z)/0:0); Dihydroxyacetone phosphate; Glycerol 3-phosphate; Hydrogen Ion; LPA(18:3(6Z,9Z,12Z)/0:0); NAD; NADH; PA(18:3(6Z,9Z,12Z)/18:4(6Z,9Z,12Z,15Z)); Phosphate; Stearidonoyl-CoA; TG(18:3(6Z,9Z,12Z)/18:4(6Z,9Z,12Z,15Z)/22:5(7Z,10Z,13Z,16Z,19Z)); Water; gamma-Linolenoyl-CoA

## References
PMID 18238778, PMID 21873652, PMID 16214399, PMID 8944226, PMID 24549054, PMID 7772607, PMID 14702039, PMID 17974005

Pathway: De Novo Triacylglycerol Biosynthesis TG(18:3(6Z,9Z,12Z)/18:4(6Z,9Z,12Z,15Z)/22:5(7Z,10Z,13Z,16Z,19Z)) (SMP0024675, PW025550)